One subsystem of iNaus (maureencarey/paradigm), a genome-scale metabolic model of an organism or community that the file does not name: 9 reactions.
The model file names no subsystems; reactions are grouped by the subsystem or pathway that their identifiers have in BiGG, VMH, KEGG or MetaCyc, so a group may be only a fragment of its pathway.

reaction | equation | compartment | EC | gene rule | PMID
Thioredoxin reductase (NADPH) | H+ + NADPH + Oxidized thioredoxin -> NADP+ + Reduced thioredoxin | cytoplasm | 1.8.1.9, 1.6.4.5 | - | -
Glycerol-3-phosphate dehydrogenase (menaquinone-8) | Glycerol 3-phosphate + Menaquinone 8 -> Dihydroxyacetone phosphate + Menaquinol 8 | cytoplasm | - | - | -
Glycerol-3-phosphate dehydrogenase (ubiquinone-8) | Glycerol 3-phosphate + Ubiquinone-8 -> Dihydroxyacetone phosphate + Ubiquinol-8 | cytoplasm | - | - | -
Calcium transport via ABC system | ATP [cytoplasm] + Calcium [extracellular] + H2O [cytoplasm] -> ADP [cytoplasm] + Calcium [cytoplasm] + H+ [cytoplasm] + Phosphate [cytoplasm] | several | 3.6.3.8 | - | -
Glycerol-3-phosphate dehydrogenase (demethylmenaquinone-8) | 2-Demethylmenaquinone 8 + Glycerol 3-phosphate -> 2-Demethylmenaquinol 8 + Dihydroxyacetone phosphate | cytoplasm | 1.1.99.5 | - | -
ATP synthase (four protons for one ATP) | ADP [cytoplasm] + 4 H+ [extracellular] + Phosphate [cytoplasm] -> ATP [cytoplasm] + H2O [cytoplasm] + 3 H+ [cytoplasm] | several | 3.6.3.14 | - | -
Inorganic diphosphatase | H2O + Diphosphate -> 2 Phosphate | cytoplasm | 3.6.1.1 | - | -
Inorganic pyrophosphatase | H2O + Diphosphate -> 2 Phosphate | cytoplasm | 3.6.1.1 | - | -
Nitrate reductase (Ubiquinol-8) | 2 H+ [cytoplasm] + Nitrate [cytoplasm] + Ubiquinol-8 [cytoplasm] -> H2O [cytoplasm] + 2 H+ [extracellular] + Nitrite [cytoplasm] + Ubiquinone-8 [cytoplasm] | several | - | - | -

Subsystem: Oxidative Phosphorylation